One subsystem of Path2Models BMID000000140742, a genome-scale metabolic model of Chlamydophila psittaci (strain ATCC VR-125 / 6BC): 4 reactions and 5 genes.
The model assigns no subsystems; reactions are grouped by the KEGG pathway of their KEGG reaction, so a group may be only a fragment of its pathway. Arrows are two-way because the pipeline did not curate directions.

1. octanoyl-[acp]:sulfur sulfurtransferase, EC 2.8.1.8
   2 5'-deoxyadenosine + 2 L-methionine zwitterion + Lipoyl-[acp] ⇌ 2 S-adenosyl-L-methionine + 2 a sulfur acceptor + octanoyl-[acyl-carrier protein]  (intracellular)
   Genes: CPSIT_0990

2. protein N6-(octanoyl)lysine:sulfur sulfurtransferase, EC 2.8.1.8
   2 5'-deoxyadenosine + 2 L-methionine zwitterion + a [lipoyl-carrier protein] N6-lipoyl-L-lysine ⇌ 2 S-adenosyl-L-methionine + Protein N6-(octanoyl)lysine + 2 a sulfur acceptor  (intracellular)
   Genes: CPSIT_0990

3. R07771, EC 2.7.7.63
   AMP + a [lipoyl-carrier protein] N6-lipoyl-L-lysine ⇌ lipoyl-AMP(1-) + apoprotein  (intracellular)
   Genes: CPSIT_0136 or CPSIT_0386

4. ATP:lipoate adenylyltransferase, EC 2.7.7.63
   H(+) + lipoate + ATP ⇌ diphosphate(3-) + lipoyl-AMP(1-)  (intracellular)
   Genes: CPSIT_0136 or CPSIT_0386 or MetaCyc_GC1A_352_MONOMER or MetaCyc_GC1A_801_MONOMER

Subsystem: Lipoic acid metabolism